Clostridium_innocuum_HFG2 (aitorres2/Analysis-of-Metabolic-Interactions-in-a-Synthetic-Consortium-Including-Butyrogenic-Gut-Microbes): TCA cycle VII (acetate-producers)
Organism: [Clostridium] innocuum
9 reactions and 4 genes.

1. acetyl-CoA:oxaloacetate C-acetyltransferase (thioester-hydrolysing) (rxn00256_c0), EC 2.3.3.16, 2.3.3.1, 4.1.3.7
   H2O + Acetyl-CoA + Oxaloacetate → H+ + CoA + Citrate  (cytosol)
   Genes: contig_58_238409_239773
   KEGG R00351; MetaNetX MNXR96920

2. citrate hydroxymutase (rxn00973_c0), EC 4.2.1.3, 4.2.1.4
   Citrate ⇌ Isocitrate  (cytosol)
   Genes: contig_30_21359_19449
   KEGG R01324; MetaNetX MNXR95384

3. isocitrate hydro-lyase (cis-aconitate-forming) (rxn01388_c0), EC 4.2.1.3, 4.2.1.4
   Isocitrate ⇌ H2O + cis-Aconitate  (cytosol)
   Genes: contig_30_21359_19449
   KEGG R01900; MetaNetX MNXR95387

4. citrate hydro-lyase (cis-aconitate-forming) (rxn00974_c0), EC 4.2.1.3, 4.2.1.4
   Citrate ⇌ H2O + cis-Aconitate  (cytosol)
   Genes: contig_30_21359_19449
   KEGG R01325; MetaNetX MNXR95386

5. isocitrate hydro-lyase (cis-aconitate-forming) (rxn15280_c0), EC 4.2.1.3, 4.2.1.4
   D-threo-Isocitric acid ⇌ H2O + cis-Aconitate  (cytosol)
   Genes: contig_30_21359_19449

6. isocitrate hydro-lyase (cis-aconitate-forming) (rxn15281_c0), EC 4.2.1.3, 4.2.1.4
   D-erythro-Isocitric acid ⇌ H2O + cis-Aconitate  (cytosol)
   Genes: contig_30_21359_19449

7. citrate hydroxymutase (rxn15171_c0), EC 4.2.1.3, 4.2.1.4
   Citrate ⇌ D-threo-Isocitric acid  (cytosol)
   Genes: contig_30_21359_19449

8. citrate hydroxymutase (rxn15172_c0), EC 4.2.1.3, 4.2.1.4
   Citrate ⇌ D-erythro-Isocitric acid  (cytosol)
   Genes: contig_30_21359_19449

9. (S)-malate hydro-lyase (fumarate-forming) (rxn00799_c0), EC 4.2.1.2
   L-Malate ⇌ H2O + Fumarate  (cytosol)
   Genes: contig_58_79594_80979 or contig_9_145163_146524
   KEGG R01082; MetaNetX MNXR99705